W290_S156.asm1 (Gibbons-Lab/2023_cdiff_venturelli): Glycerophospholipid metabolism
Organism: an organism or community that the file does not name
60 reactions and 3 genes.
The model file names no subsystems; reactions are grouped by the subsystem or pathway that their identifiers have in BiGG, VMH, KEGG or MetaCyc, so a group may be only a fragment of its pathway.

reaction | equation | compartment | EC | gene rule | PMID
2AGPGAT140: 2-acyl-glycerophospho-glycerol acyltransferase (n-C14:0) | 2-Acyl-sn-glycero-3-phosphoglycerol (n-C14:0) + ATP + Tetradecanoate (n-C14:0) => AMP + Phosphatidylglycerol (ditetradecanoyl, n-C14:0) + Diphosphate | cytosol | - | - | -
2AGPGAT160: 2-acyl-glycerophospho-glycerol acyltransferase (n-C16:0) | 2-Acyl-sn-glycero-3-phosphoglycerol (n-C16:0) + ATP + Hexadecanoate (n-C16:0) => AMP + Phosphatidylglycerol (dihexadecanoyl, n-C16:0) + Diphosphate | cytosol | - | - | -
2AGPGAT180: 2-acyl-glycerophospho-glycerol acyltransferase (n-C18:0) | 2-Acyl-sn-glycero-3-phosphoglycerol (n-C18:0) + ATP + Octadecanoate (n-C18:0) => AMP + Phosphatidylglycerol (dioctadecanoyl, n-C18:0) + Diphosphate | cytosol | - | - | -
2AGPGAT181: 2-acyl-glycerophospho-glycerol acyltransferase (n-C18:1) | 2-Acyl-sn-glycero-3-phosphoglycerol (n-C18:1) + ATP + Octadecenoate (n-C18:1) => AMP + Phosphatidylglycerol (dioctadec-11-enoyl, n-C18:1) + Diphosphate | cytosol | - | - | -
ACPPAT120: Acyl-(acyl carrier protein):phosphate acyltransferase (C12:0) | Dodecanoyl-ACP (n-C12:0ACP) + H+ + Phosphate => Acyl carrier protein + Dodecanoly-phosphate (n-C12:0) | cytosol | - | - | -
APG3PAT120: Acyl-phosphate:glycerol-3-phosphate acyltransferase (C12:0) | Dodecanoly-phosphate (n-C12:0) + Glycerol 3-phosphate => 1-dodecanoyl-sn-glycerol 3-phosphate + H+ + Phosphate | cytosol | - | W290_S156_k141_94_118 | -
AGPAT120: 1-tetradecanoyl-sn-glycerol 3-phosphate O-acyltransferase (n-C12:0) | 1-dodecanoyl-sn-glycerol 3-phosphate + Dodecanoyl-ACP (n-C12:0ACP) => Acyl carrier protein + 1,2-didodecanoyl-sn-glycerol 3-phosphate | cytosol | 2.3.1.51 | - | -
DASYN120: CDP-diacylglycerol synthetase (n-C12:0) | CTP + H+ + 1,2-didodecanoyl-sn-glycerol 3-phosphate => CDP-1,2-didodecanoylglycerol + Diphosphate | cytosol | 2.7.7.41 | W290_S156_k141_107_84 | -
PSSA120: Phosphatidylserine syntase (n-C12:0) | CDP-1,2-didodecanoylglycerol + L-Serine => CMP + H+ + Phosphatidylserine (didodecanoyl, n-C12:0) | cytosol | 2.7.8.8 | - | -
PSD120: Phosphatidylserine decarboxylase (n-C12:0) | H+ + Phosphatidylserine (didodecanoyl, n-C12:0) => CO2 + Phosphatidylethanolamine (didodecanoyl, n-C12:0) | cytosol | 4.1.1.65 | - | -
ACPPAT141: Acyl-(acyl carrier protein):phosphate acyltransferase (C14:1) | H+ + Phosphate + Cis-tetradec-7-enoyl-[acyl-carrier protein] (n-C14:1) => Acyl carrier protein + Tetradecanoyl-phosphate (n-C14:1) | cytosol | - | - | -
APG3PAT141: Acyl-phosphate:glycerol-3-phosphate acyltransferase (C14:1) | Glycerol 3-phosphate + Tetradecanoyl-phosphate (n-C14:1) => 1-tetradec-7-enoyl-sn-glycerol 3-phosphate + H+ + Phosphate | cytosol | - | W290_S156_k141_94_118 | -
AGPAT141: 1-tetradec-7-enoyl-sn-glycerol 3-phosphate O-acyltransferase (n-C14:1) | 1-tetradec-7-enoyl-sn-glycerol 3-phosphate + Cis-tetradec-7-enoyl-[acyl-carrier protein] (n-C14:1) => Acyl carrier protein + 1,2-ditetradec-7-enoyl-sn-glycerol 3-phosphate | cytosol | 2.3.1.51 | - | -
ACPPAT161: Acyl-(acyl carrier protein):phosphate acyltransferase (C16:1) | H+ + Cis-hexadec-9-enoyl-[acyl-carrier protein] (n-C16:1) + Phosphate => Acyl carrier protein + Hexadecanoyl-phosphate (n-C16:1) | cytosol | - | - | -
APG3PAT161: Acyl-phosphate:glycerol-3-phosphate acyltransferase (C16:1) | Glycerol 3-phosphate + Hexadecanoyl-phosphate (n-C16:1) => 1-hexadec-9-enoyl-sn-glycerol 3-phosphate + H+ + Phosphate | cytosol | - | W290_S156_k141_94_118 | -
AGPAT161: 1-hexadec-7-enoyl-sn-glycerol 3-phosphate O-acyltransferase (n-C16:1) | 1-hexadec-9-enoyl-sn-glycerol 3-phosphate + Cis-hexadec-9-enoyl-[acyl-carrier protein] (n-C16:1) => Acyl carrier protein + 1,2-dihexadec-9-enoyl-sn-glycerol 3-phosphate | cytosol | 2.3.1.51 | - | -
DASYN161: CDP-diacylglycerol synthetase (n-C16:1) | CTP + H+ + 1,2-dihexadec-9-enoyl-sn-glycerol 3-phosphate => CDP-1,2-dihexadec-9-enoylglycerol + Diphosphate | cytosol | 2.7.7.41 | W290_S156_k141_107_84 | -
PGSA161: Phosphatidylglycerol synthase (n-C16:1) | CDP-1,2-dihexadec-9-enoylglycerol + Glycerol 3-phosphate => CMP + H+ + Phosphatidylglycerophosphate (dihexadec-9-enoyl, n-C16:1) | cytosol | 2.7.8.5 | - | -
PGPP161: Phosphatidylglycerol phosphate phosphatase (n-C16:1) | H2O + Phosphatidylglycerophosphate (dihexadec-9-enoyl, n-C16:1) => Phosphatidylglycerol (dihexadec-9-enoyl, n-C16:1) + Phosphate | cytosol | 3.1.3.27 | - | -
DAGK120: Diacylglycerol kinase (n-C12:0) | 1,2-Diacyl-sn-glycerol (didodecanoyl, n-C12:0) + ATP => ADP + H+ + 1,2-didodecanoyl-sn-glycerol 3-phosphate | cytosol | - | - | -
DAGK140: Diacylglycerol kinase (n-C14:0) | 1,2-Diacyl-sn-glycerol (ditetradecanoyl, n-C14:0) + ATP => ADP + H+ + 1,2-ditetradecanoyl-sn-glycerol 3-phosphate | cytosol | - | - | -
DASYN140: CDP-diacylglycerol synthetase (n-C14:0) | CTP + H+ + 1,2-ditetradecanoyl-sn-glycerol 3-phosphate => CDP-1,2-ditetradecanoylglycerol + Diphosphate | cytosol | 2.7.7.41 | W290_S156_k141_107_84 | -
CDAPPA140: CDP-Diacylglycerol pyrophostatase (n-C14:0) | CDP-1,2-ditetradecanoylglycerol + H2O => CMP + 2 H+ + 1,2-ditetradecanoyl-sn-glycerol 3-phosphate | cytosol | 3.6.1.26 | - | -
DAGK160: Diacylglycerol kinase (n-C16:0) | 1,2-Diacyl-sn-glycerol (dihexadecanoyl, n-C16:0) + ATP => ADP + H+ + 1,2-dihexadecanoyl-sn-glycerol 3-phosphate | cytosol | 2.7.1.107 | - | -
DASYN160: CDP-diacylglycerol synthetase (n-C16:0) | CTP + H+ + 1,2-dihexadecanoyl-sn-glycerol 3-phosphate => CDP-1,2-dihexadecanoylglycerol + Diphosphate | cytosol | 2.7.7.41 | W290_S156_k141_107_84 | -
CDAPPA160: CDP-Diacylglycerol pyrophostatase (n-C16:0) | CDP-1,2-dihexadecanoylglycerol + H2O => CMP + 2 H+ + 1,2-dihexadecanoyl-sn-glycerol 3-phosphate | cytosol | 3.6.1.26 | - | -
DAGK180: Diacylglycerol kinase (n-C18:0) | 1,2-Diacyl-sn-glycerol (dioctadecanoyl, n-C18:0) + ATP => ADP + H+ + 1,2-dioctadecanoyl-sn-glycerol 3-phosphate | cytosol | - | - | -
DASYN180: CDP-diacylglycerol synthetase (n-C18:0) | CTP + H+ + 1,2-dioctadecanoyl-sn-glycerol 3-phosphate => CDP-1,2-dioctadecanoylglycerol + Diphosphate | cytosol | 2.7.7.41 | W290_S156_k141_107_84 | -
CDAPPA180: CDP-Diacylglycerol pyrophostatase (n-C18:0) | CDP-1,2-dioctadecanoylglycerol + H2O => CMP + 2 H+ + 1,2-dioctadecanoyl-sn-glycerol 3-phosphate | cytosol | 3.6.1.26 | - | -
DAGK181: Diacylglycerol kinase (n-C18:1) | 1,2-Diacyl-sn-glycerol (dioctadec-11-enoyl, n-C18:1) + ATP => ADP + H+ + 1,2-dioctadec-11-enoyl-sn-glycerol 3-phosphate | cytosol | - | - | -
DASYN181: CDP-diacylglycerol synthetase (n-C18:1) | CTP + H+ + 1,2-dioctadec-11-enoyl-sn-glycerol 3-phosphate => CDP-1,2-dioctadec-11-enoylglycerol + Diphosphate | cytosol | 2.7.7.41 | W290_S156_k141_107_84 | -
CDAPPA181: CDP-Diacylglycerol pyrophostatase (n-C18:1) | CDP-1,2-dioctadec-11-enoylglycerol + H2O => CMP + 2 H+ + 1,2-dioctadec-11-enoyl-sn-glycerol 3-phosphate | cytosol | 3.6.1.26 | - | -
LPLIPAL2A141: Lysophospholipase L2 (2-acylglycerophosphotidate, n-C14:1) | 2-tetradec-7-enoyl-sn-glycerol 3-phosphate + H2O => Glycerol 3-phosphate + 2 H+ + Tetradecenoate (n-C14:1) | cytosol | 3.1.1.5 | - | -
G3PAT161: Glycerol-3-phosphate acyltransferase (C16:1) | Glycerol 3-phosphate + Cis-hexadec-9-enoyl-[acyl-carrier protein] (n-C16:1) => 1-hexadec-9-enoyl-sn-glycerol 3-phosphate + Acyl carrier protein | cytosol | 2.3.1.15 | W290_S156_k141_94_118 | -
2AGPEAT141: 2-acyl-glycerophospho-ethanolamine acyltransferase (n-C14:1) | 2-Acyl-sn-glycero-3-phosphoethanolamine (n-C14:1) + ATP + Tetradecenoate (n-C14:1) => AMP + Phosphatidylethanolamine (ditetradec-7-enoyl, n-C14:1) + Diphosphate | cytosol | - | - | -
2AGPGAT141: 2-acyl-glycerophospho-glycerol acyltransferase (n-C14:1) | 2-Acyl-sn-glycero-3-phosphoglycerol (n-C14:1) + ATP + Tetradecenoate (n-C14:1) => AMP + Phosphatidylglycerol (ditetradec-7-enoyl, n-C14:1) + Diphosphate | cytosol | - | - | -
LPLIPAL2A161: Lysophospholipase L2 (2-acylglycerophosphotidate, n-C16:1) | 2-hexadec-9-enoyl-sn-glycerol 3-phosphate + H2O => Glycerol 3-phosphate + 2 H+ + Hexadecenoate (n-C16:1) | cytosol | - | - | -
2AGPEAT161: 2-acyl-glycerophospho-ethanolamine acyltransferase (n-C16:1) | 2-Acyl-sn-glycero-3-phosphoethanolamine (n-C16:1) + ATP + Hexadecenoate (n-C16:1) => AMP + Phosphatidylethanolamine (dihexadec-9enoyl, n-C16:1) + Diphosphate | cytosol | - | - | -
LPLIPAL2E120: Lysophospholipase L2 (2-acylglycerophosphoethanolamine, n-C12:0) | 2-Acyl-sn-glycero-3-phosphoethanolamine (n-C12:0) + H2O => Dodecanoate (n-C12:0) + Sn-Glycero-3-phosphoethanolamine + H+ | cytosol | - | - | -
2AGPGAT120: 2-acyl-glycerophospho-glycerol acyltransferase (n-C12:0) | 2-Acyl-sn-glycero-3-phosphoglycerol (n-C12:0) + ATP + Dodecanoate (n-C12:0) => AMP + Phosphatidylglycerol (didodecanoyl, n-C12:0) + Diphosphate | cytosol | - | - | -
GPDDA2: Glycerophosphodiester phosphodiesterase (Glycerophosphoethanolamine) | Sn-Glycero-3-phosphoethanolamine + H2O => Ethanolamine + Glycerol 3-phosphate + H+ | cytosol | 3.1.4.2, 3.1.4.46 | W290_S156_k141_77_95 | -
LPLIPAL2G161: Lysophospholipase L2 (2-acylglycerophosphoglycerol, n-C16:1) | 2-Acyl-sn-glycero-3-phosphoglycerol (n-C16:1) + H2O => Glycerophosphoglycerol + H+ + Hexadecenoate (n-C16:1) | cytosol | - | - | -
GPDDA4: Glycerophosphodiester phosphodiesterase (Glycerophosphoglycerol) | Glycerophosphoglycerol + H2O => Glycerol 3-phosphate + Glycerol + H+ | cytosol | 3.1.4.46 | W290_S156_k141_77_95 | -
PAPA120pp: Phosphatidate phosphatase (periplasmic, n-C12:0) | H2O + 1,2-didodecanoyl-sn-glycerol 3-phosphate => 1,2-Diacyl-sn-glycerol (didodecanoyl, n-C12:0) + Phosphate | periplasm | - | - | -
PAPA140pp: Phosphatidate phosphatase (periplasmic, n-C14:0) | H2O + 1,2-ditetradecanoyl-sn-glycerol 3-phosphate => 1,2-Diacyl-sn-glycerol (ditetradecanoyl, n-C14:0) + Phosphate | periplasm | - | - | -
PAPA160pp: Phosphatidate phosphatase (periplasmic, n-C16:0) | H2O + 1,2-dihexadecanoyl-sn-glycerol 3-phosphate => 1,2-Diacyl-sn-glycerol (dihexadecanoyl, n-C16:0) + Phosphate | periplasm | 3.1.3.4 | - | -
PAPA180pp: Phosphatidate phosphatase (periplasmic, n-C18:0) | H2O + 1,2-dioctadecanoyl-sn-glycerol 3-phosphate => 1,2-Diacyl-sn-glycerol (dioctadecanoyl, n-C18:0) + Phosphate | periplasm | - | - | -
PAPA181pp: Phosphatidate phosphatase (periplasmic, n-C18:1) | H2O + 1,2-dioctadec-11-enoyl-sn-glycerol 3-phosphate => 1,2-Diacyl-sn-glycerol (dioctadec-11-enoyl, n-C18:1) + Phosphate | periplasm | - | - | -
PLIPA1A141pp: Phospholipase A1 (phosphatidate, n-C14:1) (periplasm) | H2O + 1,2-ditetradec-7-enoyl-sn-glycerol 3-phosphate => 2-tetradec-7-enoyl-sn-glycerol 3-phosphate + Tetradecenoate (n-C14:1) | periplasm | 3.1.1.32 | - | -
PLIPA1A161pp: Phospholipase A1 (phosphatidate, n-C16:1) (periplasm) | H2O + 1,2-dihexadec-9-enoyl-sn-glycerol 3-phosphate => 2-hexadec-9-enoyl-sn-glycerol 3-phosphate + Hexadecenoate (n-C16:1) | periplasm | - | - | -
PLIPA1E120pp: Phospholipase A1 (phosphatidylethanolamine, n-C12:0) (periplasm) | H2O + Phosphatidylethanolamine (didodecanoyl, n-C12:0) => 2-Acyl-sn-glycero-3-phosphoethanolamine (n-C12:0) + Dodecanoate (n-C12:0) + H+ | periplasm | - | - | -
PLIPA1E141pp: Phospholipase A1 (phosphatidylethanolamine, n-C14:1) (periplasm) | H2O + Phosphatidylethanolamine (ditetradec-7-enoyl, n-C14:1) => 2-Acyl-sn-glycero-3-phosphoethanolamine (n-C14:1) + H+ + Tetradecenoate (n-C14:1) | periplasm | - | - | -
PLIPA1E161pp: Phospholipase A1 (phosphatidylethanolamine, n-C16:1) (periplasm) | H2O + Phosphatidylethanolamine (dihexadec-9enoyl, n-C16:1) => 2-Acyl-sn-glycero-3-phosphoethanolamine (n-C16:1) + H+ + Hexadecenoate (n-C16:1) | periplasm | - | - | -
PLIPA1G120pp: Phospholipase A1 (phosphatidylglycerol, n-C12:0) (periplasm) | H2O + Phosphatidylglycerol (didodecanoyl, n-C12:0) => 2-Acyl-sn-glycero-3-phosphoglycerol (n-C12:0) + Dodecanoate (n-C12:0) + H+ | periplasm | - | - | -
PLIPA1G140pp: Phospholipase A1 (phosphatidylglycerol, n-C14:0) (periplasm) | H2O + Phosphatidylglycerol (ditetradecanoyl, n-C14:0) => 2-Acyl-sn-glycero-3-phosphoglycerol (n-C14:0) + H+ + Tetradecanoate (n-C14:0) | periplasm | - | - | -
PLIPA1G141pp: Phospholipase A1 (phosphatidylglycerol, n-C14:1) (periplasm) | H2O + Phosphatidylglycerol (ditetradec-7-enoyl, n-C14:1) => 2-Acyl-sn-glycero-3-phosphoglycerol (n-C14:1) + H+ + Tetradecenoate (n-C14:1) | periplasm | - | - | -
PLIPA1G160pp: Phospholipase A1 (phosphatidylglycerol, n-C16:0) (periplasm) | H2O + Phosphatidylglycerol (dihexadecanoyl, n-C16:0) => 2-Acyl-sn-glycero-3-phosphoglycerol (n-C16:0) + H+ + Hexadecanoate (n-C16:0) | periplasm | - | - | -
PLIPA1G161pp: Phospholipase A1 (phosphatidylglycerol, n-C16:1) (periplasm) | H2O + Phosphatidylglycerol (dihexadec-9-enoyl, n-C16:1) => 2-Acyl-sn-glycero-3-phosphoglycerol (n-C16:1) + H+ + Hexadecenoate (n-C16:1) | periplasm | - | - | -
PLIPA1G180pp: Phospholipase A1 (phosphatidylglycerol, n-C18:0) (periplasm) | H2O + Phosphatidylglycerol (dioctadecanoyl, n-C18:0) => 2-Acyl-sn-glycero-3-phosphoglycerol (n-C18:0) + H+ + Octadecanoate (n-C18:0) | periplasm | - | - | -
PLIPA1G181pp: Phospholipase A1 (phosphatidylglycerol, n-C18:1) (periplasm) | H2O + Phosphatidylglycerol (dioctadec-11-enoyl, n-C18:1) => 2-Acyl-sn-glycero-3-phosphoglycerol (n-C18:1) + H+ + Octadecenoate (n-C18:1) | periplasm | - | - | -